One subsystem of Path2Models BMID000000141738, a genome-scale metabolic model of Xanthomonas axonopodis pv. citri (strain 306): 42 reactions and 66 genes.
The model assigns no subsystems; reactions are grouped by the KEGG pathway of their KEGG reaction, so a group may be only a fragment of its pathway. Arrows are two-way because the pipeline did not curate directions.

- CoA + acetoacetyl-CoA(4-) <-> 2 acetyl-CoA(4-) in the intracellular. Acetyl-CoA:acetyl-CoA C-acetyltransferase (EC 2.3.1.16, 2.3.1.9), encoded by XAC0213 or XAC1348.
- dihydrolipoylprotein + acetyl-CoA(4-) <-> CoA + [Dihydrolipoyllysine-residue acetyltransferase] S-acetyldihydrolipoyllysine in the intracellular. acetyl-CoA:enzyme N6-(dihydrolipoyl)lysine S-acetyltransferase (EC 2.3.1.12), encoded by XAC0443 or XAC3661 or XAC0445 or XAC0446 or XAC0576 or XAC1533 or XAC3659.
- H(+) + [Dihydrolipoyllysine-residue acetyltransferase] S-acetyldihydrolipoyllysine + Thiamine diphosphate <-> 2-Hydroxyethyl-ThPP + Enzyme N6-(lipoyl)lysine in the intracellular. R03270 (EC 1.2.4.1), encoded by XAC0445 or XAC0446 or XAC0576 or XAC0443 or XAC1533 or XAC3659 or XAC3661.
- H(+) + H(+) + pyruvate + Thiamine diphosphate <-> CO(2) + 2-Hydroxyethyl-ThPP in the intracellular. pyruvate:thiamin diphosphate acetaldehydetransferase (decarboxylating) (EC 1.2.4.1, 2.2.1.6, 4.1.1.1), encoded by XAC0445 or XAC0446 or XAC0576 or XAC3452 or XAC3453 or XAC0443 or XAC1533 or XAC3659 or XAC3661 or MetaCyc_GH55_224_MONOMER or MetaCyc_GH55_445_MONOMER or MetaCyc_GH55_446_MONOMER or MetaCyc_GH55_576_MONOMER.
- H(+) + oxaloacetate + phosphate <-> CO(2) + H2O + phosphoenolpyruvate in the intracellular. phosphate:oxaloacetate carboxy-lyase (adding phosphate;phosphoenolpyruvate-forming) (EC 4.1.1.31), encoded by XAC0806.
- CO(2) + pyruvate + NADPH <-> NADP(+) + (S)-malate in the intracellular. (S)-Malate:NADP+ oxidoreductase(oxaloacetate-decarboxylating) (EC 1.1.1.38, 1.1.1.39, 1.1.1.40, 4.1.1.3), encoded by XAC3470 or MetaCyc_GH55_3470_MONOMER.
- H2O + fumarate(2-) <-> (S)-malate in the intracellular. (S)-malate hydro-lyase (fumarate-forming) (EC 4.2.1.2), encoded by XAC1460 or XAC1542 or MetaCyc_GH55_1460_MONOMER or MetaCyc_GH55_1542_MONOMER.
- H(+) + NADH(2-) + oxaloacetate <-> NAD(+) + (S)-malate in the intracellular. (S)-malate:NAD+ oxidoreductase (EC 1.1.1.299, 1.1.1.37, 1.1.1.38), encoded by XAC1006 or MetaCyc_GH55_1006_MONOMER.
- H2O + acetyl-CoA(4-) + glyoxylate <-> H(+) + CoA + (S)-malate in the intracellular. acetyl-CoA:glyoxylate C-acetyltransferase (thioester-hydrolysing, carboxymethyl-forming) (EC 2.3.3.9, 4.1.3.2), encoded by XAC0256 or MetaCyc_GH55_256_MONOMER.
- NAD(+) + (S)-malate <-> NADH(2-) + CO(2) + pyruvate in the intracellular. (S)-malate:NAD+ oxidoreductase (decarboxylating) (EC 1.1.1.38, 1.1.1.39, 1.1.1.40, 4.1.1.3), encoded by XAC3470 or MetaCyc_GH55_3470_MONOMER.
- H2O + pyruvate + Ubiquinone <-> CO(2) + acetate + Ubiquinol in the intracellular. pyruvate:ubiquinone oxidoreductase (EC 1.2.5.1), encoded by XAC0224.
- H2O + acetaldehyde + NAD(+) <-> 2 H(+) + NADH(2-) + acetate in the intracellular. Acetaldehyde:NAD+ oxidoreductase (EC 1.17.1.4, 1.2.1.18, 1.2.1.19, 1.2.1.21, 1.2.1.22, 1.2.1.24, 1.2.1.28, 1.2.1.3, 1.2.1.31, 1.2.1.32, 1.2.1.36, 1.2.1.39, 1.2.1.41, 1.2.1.46, 1.2.1.47, 1.2.1.48, 1.2.1.5, 1.2.1.69, 1.2.1.8, 1.5.1.12), encoded by XAC0129 or XAC0882 or XAC1808 or XAC4238 or MetaCyc_GH55_882_MONOMER or MetaCyc_GH55_1808_MONOMER or MetaCyc_GH55_4238_MONOMER.
- H(+) + acetate + ATP <-> diphosphate(3-) + acetyl AMP in the intracellular. ATP:acetate adenylyltransferase (EC 6.2.1.1), encoded by XAC4179.
- H(+) + AMP + acetyl-CoA(4-) <-> CoA + acetyl AMP in the intracellular. acetyl adenylate:CoA acetyltransferase (EC 6.2.1.1), encoded by XAC4179.
- H2O + NADP(+) + acetaldehyde <-> 2 H(+) + acetate + NADPH in the intracellular. Acetaldehyde:NADP+ oxidoreductase (EC 1.2.1.3, 1.2.1.4, 1.2.1.5), encoded by XAC0129 or XAC0882 or XAC1808 or XAC4238.
- H2O + acetyl phosphate(2-) <-> H(+) + acetate + phosphate in the intracellular. Acetyl phosphate phosphohydrolase (EC 3.6.1.7), encoded by XAC0939.
- CoA + acetate + ATP <-> acetyl-CoA(4-) + ADP + phosphate in the intracellular. Acetate:CoA ligase (ADP-forming) (EC 6.2.1.13), encoded by XAC4179.
- H2O + acetyl-CoA(4-) + 3-methyl-2-oxobutanoate <-> H(+) + CoA + (2S)-2-isopropylmalate(2-) in the intracellular. acetyl-CoA:3-methyl-2-oxobutanoate C-acetyltransferase (thioester-hydrolysing, carboxymethyl-forming) (EC 2.3.3.13, 4.1.3.12), encoded by XAC3455 or MetaCyc_GH55_3455_MONOMER.
- H(+) + malonyl-CoA(5-) + ADP + phosphate <-> acetyl-CoA(4-) + ATP + bicarbonate in the intracellular. Acetyl-CoA:carbon-dioxide ligase (ADP-forming) (EC 6.4.1.2), encoded by XAC0530 or XAC0532 or XAC1405 or XAC2715.
- pyruvate + ATP + bicarbonate <-> H(+) + oxaloacetate + ADP + phosphate in the intracellular. Pyruvate:carbon-dioxide ligase (ADP-forming) (EC 6.4.1.1), encoded by MetaCyc_GH55_530_MONOMER.
- pyruvate + (S)-malate <-> (S)-lactate + oxaloacetate in the intracellular. (S)-Lactate:oxaloacetate oxidoreductase (EC 1.1.99.7), encoded by XAC0133.
- 2 H(+) + pyruvate + 2 ferrocytochrome c <-> (S)-lactate + 2 ferricytochrome c in the intracellular. (S)-Lactate:ferricytochrome-c 2-oxidoreductase (EC 1.1.2.3), encoded by XAC0133.
- H(+) + NADH(2-) + pyruvate <-> (S)-lactate + NAD(+) in the intracellular. (S)-Lactate:NAD+ oxidoreductase (EC 1.1.1.27), encoded by XAC0133.
- H2O + (S)-lactaldehyde + NAD(+) <-> 2 H(+) + NADH(2-) + (S)-lactate in the intracellular. (S)-lactaldehyde:NAD+ oxidoreductase (EC 1.2.1.-, 1.2.1.21, 1.2.1.22), encoded by MetaCyc_GH55_719_MONOMER.
- H(+) + NADH(2-) + Enzyme N6-(lipoyl)lysine <-> dihydrolipoylprotein + NAD(+) in the intracellular. enzyme N6-(dihydrolipoyl)lysine:NAD+ oxidoreductase (EC 1.8.1.4), encoded by XAC1533 or XAC3659 or XAC1534 or XAC1535 or XAC0443 or XAC0445 or XAC0446 or XAC0576 or XAC3661.
- H(+) + NADH(2-) + pyruvate <-> (R)-lactate + NAD(+) in the intracellular. (R)-Lactate:NAD+ oxidoreductase (EC 1.1.1.28), encoded by XAC0762 or MetaCyc_GH55_762_MONOMER.
- H(+) + (R)-lactate + glutathione <-> (R)-S-lactoylglutathionate(1-) + H2O in the intracellular. (R)-S-Lactoylglutathione hydrolase (EC 3.1.2.6), encoded by XAC1087 or MetaCyc_GH55_1087_MONOMER.
- methylglyoxal + glutathione <-> (R)-S-lactoylglutathionate(1-) in the intracellular. (R)-S-Lactoylglutathione methylglyoxal-lyase (isomerizing) (EC 4.4.1.5), encoded by XAC3632 or MetaCyc_GH55_211_MONOMER or MetaCyc_GH55_1390_MONOMER or MetaCyc_GH55_3632_MONOMER.
- H(+) + NADH(2-) + acetyl-CoA(4-) <-> CoA + acetaldehyde + NAD(+) in the intracellular. acetaldehyde:NAD+ oxidoreductase (CoA-acetylating) (EC 1.2.1.10), encoded by MetaCyc_GH55_882_MONOMER or MetaCyc_GH55_1808_MONOMER or MetaCyc_GH55_4238_MONOMER.
- CO(2) + ADP + phosphoenolpyruvate <-> ATP + oxaloacetate in the intracellular. ATP:oxaloacetate carboxy-lyase (transphosphorylating;phosphoenolpyruvate-forming) (EC 4.1.1.49), encoded by XAC0806.
- H(+) + oxaloacetate + GTP <-> CO(2) + GDP(2-) + phosphoenolpyruvate in the intracellular. GTP:oxaloacetate carboxy-lyase (adding GTP;phosphoenolpyruvate-forming) (EC 4.1.1.32), encoded by XAC0806.
- H(+) + CO(2) + reduced ferredoxin + acetyl-CoA(4-) <-> CoA + oxidized ferredoxin + pyruvate in the intracellular. pyruvate:ferredoxin 2-oxidoreductase (CoA-acetylating) (EC 1.2.7.-, 1.2.7.1), encoded by XAC0443 or XAC0445 or XAC0446 or XAC0576 or XAC1533 or XAC3659 or XAC3661.
- pyruvate + ATP <-> H(+) + ADP + phosphoenolpyruvate in the intracellular. ATP:pyruvate 2-O-phosphotransferase (EC 2.7.1.40), encoded by XAC3345 or XAC2015 or XAC2041 or MetaCyc_GH55_3345_MONOMER.
- H2O + pyruvate + ATP <-> 2 H(+) + AMP + phosphoenolpyruvate + phosphate in the intracellular. ATP:pyruvate,water phosphotransferase (EC 2.7.9.2), encoded by XAC2041 or XAC3345 or MetaCyc_GH55_2041_MONOMER.
- pyruvate + ribonucleoside triphosphate <-> ribonucleoside diphosphate + phosphoenolpyruvate in the intracellular. NTP:pyruvate O2-phosphotransferase (EC 2.7.1.40), encoded by XAC3345 or XAC2041.
- H(+) + CO(2) + phosphoenolpyruvate + IDP <-> ITP(3-) + oxaloacetate in the intracellular. ITP:oxaloacetate carboxy-lyase (adding ITP; phosphoenolpyruvate-forming) (EC 4.1.1.32, 4.1.1.49), encoded by XAC0806.
- H(+) + oxaloacetate + NADPH <-> NADP(+) + (S)-malate in the intracellular. (S)-malate:NADP+ oxidoreductase (EC 1.1.1.299, 1.1.1.82), encoded by XAC1006.
- H(+) + oxaloacetate <-> CO(2) + pyruvate in the intracellular. oxaloacetate carboxy-lyase (pyruvate-forming) (EC 1.1.1.38, 1.1.1.40, 4.1.1.-, 4.1.1.3), encoded by MetaCyc_GH55_4155_MONOMER.
- CoA + pyruvate <-> acetyl-CoA(4-) + formate in the intracellular. Acetyl-CoA:formate C-acetyltransferase (EC 1.97.1.4, 2.3.1.54), encoded by XAC0443 or XAC0445 or XAC0446 or XAC0576 or XAC1533 or XAC3659 or XAC3661.
- CoA + acetyl phosphate(2-) <-> acetyl-CoA(4-) + phosphate in the intracellular. acetyl-CoA:phosphate acetyltransferase (EC 2.3.1.8), encoded by MetaCyc_GH55_3470_MONOMER.
- acetyl phosphate(2-) + ADP <-> acetate + ATP in the intracellular. ATP:acetate phosphotransferase (EC 2.7.2.1, 2.7.2.15), encoded by MetaCyc_GH55_1237_MONOMER.
- succinate(2-) + Ubiquinone <-> Ubiquinol + fumarate(2-) in the intracellular. Succinate:ubiquinone oxidoreductase (EC 1.3.5.1), encoded by XAC2075 or XAC2076 or XAC2077 or XAC2078.

Genes: XAC0129, XAC0882, XAC1808, XAC4238, MetaCyc_GH55_882_MONOMER, MetaCyc_GH55_1808_MONOMER, MetaCyc_GH55_4238_MONOMER, XAC0445, XAC0446, XAC0576, XAC3452, XAC3453, XAC0443, XAC1533, XAC3659, XAC3661, MetaCyc_GH55_224_MONOMER, MetaCyc_GH55_445_MONOMER, MetaCyc_GH55_446_MONOMER, MetaCyc_GH55_576_MONOMER, XAC3345, XAC2015, XAC2041, MetaCyc_GH55_3345_MONOMER, XAC1534, XAC1535, XAC1460, XAC1542, MetaCyc_GH55_1460_MONOMER, MetaCyc_GH55_1542_MONOMER, XAC1006, MetaCyc_GH55_1006_MONOMER, XAC0213, XAC1348, XAC3455, MetaCyc_GH55_3455_MONOMER, XAC0806, MetaCyc_GH55_2041_MONOMER, XAC3632, MetaCyc_GH55_211_MONOMER, MetaCyc_GH55_1390_MONOMER, MetaCyc_GH55_3632_MONOMER, XAC0762, MetaCyc_GH55_762_MONOMER, XAC1087, MetaCyc_GH55_1087_MONOMER, XAC3470, MetaCyc_GH55_3470_MONOMER, XAC0256, MetaCyc_GH55_256_MONOMER, XAC0133, XAC0224, XAC4179, XAC0530, XAC0532, XAC1405, XAC2715, XAC0939, XAC2075, XAC2076, XAC2077, XAC2078, MetaCyc_GH55_4155_MONOMER, MetaCyc_GH55_530_MONOMER, MetaCyc_GH55_719_MONOMER, MetaCyc_GH55_1237_MONOMER

Subsystem: Pyruvate metabolism